Lipid Metabolism in an organism or community that the file does not name
Subsystem of SRR9220674.asm1 (Gibbons-Lab/2021_microbiome_course_data), a genome-scale metabolic model of an organism or community that the file does not name. It holds 3 reactions and 3 genes.
The model file names no subsystems; reactions are grouped by the subsystem or pathway that their identifiers have in BiGG, VMH, KEGG or MetaCyc, so a group may be only a fragment of its pathway.

- ATP + (R)-Glycerate -> 3-Phospho-D-glycerate + ADP + H+ in the cytosol. Glycerate kinase, encoded by k141_75_24.
- ATP + Glycerol -> ADP + Glycerol 3-phosphate + H+ in the cytosol. Glycerol kinase (reversible), encoded by k141_51_17.
- H2O + Nicotinamide adenine dinucleotide <-> AMP + NMN + 2 H+ in the cytosol. NAD diphosphatase, peroxisomal, encoded by k141_78_7.

Genes: k141_75_24, k141_51_17, k141_78_7